AGORA2 Acinetobacter baumannii AB 1594 8: Propanoate metabolism
Organism: Acinetobacter baumannii AB 1594 8
8 reactions and 10 genes.

1. Acetoacetyl Coenzyme A:Acetate Coa-Transferase (AACOAT), EC 6.2.1.16
   Acetoacetate + ATP + CoA -> Acetoacetyl-CoA + AMP + Diphosphate  (cytosol)
   Genes: (B743_RS0118565 or B743_RS0111790) or (unknown gene and (B743_RS0117495 or B743_RS0118565 or B743_RS0111790))
   Rhea 16120; KEGG R01357; MetaNetX MNXR95136

2. Acetate Coenzyme A Ligase (ADP-Forming) (ACCOAL), EC 6.2.1.13
   ATP + CoA + Propionate -> ADP + phosphate + Propanoyl-CoA  (cytosol)
   Genes: B743_RS0109325 and unknown gene
   MetaNetX MNXR95221

3. 2-Methylcitrate Synthase (MCITS), EC 2.3.3.5
   H2O + Oxaloacetate + Propanoyl-CoA -> 2-methylcitrate(3-) + CoA + H+  (cytosol)
   Genes: B743_RS0115575
   Rhea 23783; KEGG R00931; MetaNetX MNXR101417

4. 2-methylcitrate dehydratase (MCITD), EC 4.2.1.79
   2-methylcitrate(3-) -> (Z)-but-2-ene-1,2,3-tricarboxylate + H2O  (cytosol)
   Genes: B743_RS0115570
   MetaNetX MNXR33677

5. 2-Methylisocitrate Dehydratase (MICITDr), EC 4.2.1.99
   (Z)-but-2-ene-1,2,3-tricarboxylate + H2O <-> (2S,3R)-3-hydroxybutane-1,2,3-tricarboxylate  (cytosol)
   Genes: B743_RS0112855
   MetaNetX MNXR3548

6. methylisocitrate lyase (MCITL2), EC 4.1.3.30
   (2S,3R)-3-hydroxybutane-1,2,3-tricarboxylate <-> Pyruvate + Succinate  (cytosol)
   Genes: B743_RS0115580
   MetaNetX MNXR3442

7. Phosphate acetyltransferase (PTA2), EC 2.3.1.8
   phosphate + Propanoyl-CoA -> CoA + Propanoyl phosphate  (cytosol)
   Genes: B743_RS0110755
   MetaNetX MNXR4501

8. Propionate kinase (PPAKr), EC 2.7.2.1
   ADP + Propanoyl phosphate <-> ATP + Propionate  (cytosol)
   Genes: B743_RS0110750
   MetaNetX MNXR4375